AGORA2 Ruminococcus albus 7: Fructose and mannose metabolism
Organism: Ruminococcus albus 7
11 reactions and 14 genes.

1. D-Fructose 1-Phosphate D-Glyceraldehyde-3-Phosphate-Lyase (FBA2), EC 4.1.2.13
   D-Fructose 1-phosphate ⇌ Dihydroxyacetone phosphate + D-Glyceraldehyde  (cytosol)
   Genes: g.242552.CDS.1684

2. Triokinase (TRIOK), EC 2.7.1.28
   ATP + D-Glyceraldehyde → ADP + Glyceraldehyde 3-phosphate + H+  (cytosol)
   Genes: g.242552.CDS.2917 or g.242552.CDS.477

3. Fucokinase (FK), EC 2.7.1.52
   ATP + L-fucose → ADP + L-Fucose 1-phosphate + H+  (cytosol)
   Genes: g.242552.CDS.2299

4. Hexokinase (D-Mannose:ATP) (HEX4), EC 2.7.1.1, 2.7.1.7
   ATP + D-Mannose → ADP + H+ + D-Mannose 6-phosphate  (cytosol)

5. Mannose-6-Phosphate Isomerase (MAN6PI), EC 5.3.1.8
   D-Mannose 6-phosphate ⇌ D-Fructose 6-phosphate  (cytosol)
   Genes: g.242552.CDS.3375

6. mannitol-1-phosphate 5-dehydrogenase (M1PD), EC 1.1.1.17
   D-Mannitol 1-phosphate + NAD+ ⇌ D-Fructose 6-phosphate + H+ + NADH  (cytosol)
   Genes: (g.242552.CDS.2959 or g.242552.CDS.3616) or (g.242552.CDS.2959 or g.242552.CDS.3616)

7. Phosphomannomutase (PMANM), EC 5.4.2.8
   D-Mannose 1-phosphate ⇌ D-Mannose 6-phosphate  (cytosol)
   Genes: g.242552.CDS.391

8. Mannose-1-Phosphate Guanylyltransferase (GDP) (MAN1PT2), EC 2.7.7.22
   GDP + H+ + D-Mannose 1-phosphate → GDP-alpha-D-mannose(2-) + phosphate  (cytosol)
   Genes: g.242552.CDS.263 or g.242552.CDS.263

9. Alpha-galactosidase (EC 3.2.1.22) (MANA4)
   H2O + mannotriose (beta-1,4) ⇌ D-Galactose + Melibiose  (cytosol)
   Genes: g.242552.CDS.1435 or g.242552.CDS.89 or g.242552.CDS.1554 or g.242552.CDS.2460

10. xylose isomerase (XYLI2), EC 5.3.1.5
   D-glucose ⇌ D-Fructose  (cytosol)
   Genes: g.242552.CDS.2202

11. Hexokinase (D-Fructose:ATP) (HEX7), EC 2.7.1.1, 2.7.1.4
   ATP + D-Fructose → ADP + D-Fructose 6-phosphate + H+  (cytosol)

Genes: g.242552.CDS.1684, g.242552.CDS.2299, g.242552.CDS.2959, g.242552.CDS.3616, g.242552.CDS.263, g.242552.CDS.3375, g.242552.CDS.1435, g.242552.CDS.89, g.242552.CDS.1554, g.242552.CDS.2460, g.242552.CDS.391, g.242552.CDS.2917, g.242552.CDS.477, g.242552.CDS.2202